Transport reactions in Homo sapiens (part 14 of 22)
Subsystem of blankName (saracardoso/Metabolic_Models), a genome-scale metabolic model of Homo sapiens. It holds 4034 reactions and 586 genes.

2410. MAR08303
   galgalfucfucgalacglcgalacglcgal14acglcgalgluside heparan sulfate [cytosol] -> galgalfucfucgalacglcgalacglcgal14acglcgalgluside heparan sulfate [Golgi apparatus]
   MetaNetX MNXR99972 Closed in the default model.

2411. MAR08310
   fucfucfucgalacglc13galacglcgal14acglcgalgluside heparan sulfate [cytosol] <-> fucfucfucgalacglc13galacglcgal14acglcgalgluside heparan sulfate [Golgi apparatus]
   MetaNetX MNXR99694

2412. MAR08312
   fucfuc132galacglcgal14acglcgalgluside heparan sulfate [cytosol] -> fucfuc132galacglcgal14acglcgalgluside heparan sulfate [Golgi apparatus]
   MetaNetX MNXR99692 Closed in the default model.

2413. MAR08314
   fucfucfucgalacglcgal14acglcgalgluside heparan sulfate [cytosol] -> fucfucfucgalacglcgal14acglcgalgluside heparan sulfate [Golgi apparatus]
   MetaNetX MNXR99696 Closed in the default model.

2414. MAR08320
   IV3Neu5Ac,III4Fuc-Lc4Cer [cytosol] <-> IV3Neu5Ac,III4Fuc-Lc4Cer [Golgi apparatus]
   MetaNetX MNXR99686

2415. MAR08323
   lacto-N-fucopentaosyl-III-ceramide [cytosol] -> lacto-N-fucopentaosyl-III-ceramide [Golgi apparatus]
   MetaNetX MNXR99698 Closed in the default model.

2416. MAR08328
   3,8-LD1 [cytosol] -> 3,8-LD1 [Golgi apparatus]
   MetaNetX MNXR95284 Closed in the default model.

2417. MAR08335
   III3Fuc-nLc6Cer [cytosol] -> III3Fuc-nLc6Cer [Golgi apparatus]
   MetaNetX MNXR99676 Closed in the default model.

2418. MAR08338
   VI3NeuAc-nLc6Cer [cytosol] -> VI3NeuAc-nLc6Cer [Golgi apparatus]
   MetaNetX MNXR95293 Closed in the default model.

2419. MAR08793
   PAP [Golgi apparatus] -> PAP [cytosol]
   MetaNetX MNXR102382

2420. MAR08834
   Pi [Golgi apparatus] -> Pi [cytosol]
   MetaNetX MNXR102871

2421. MAR08874
   IV3NeuAc,III3Fuc-nLc4Cer [cytosol] -> IV3NeuAc,III3Fuc-nLc4Cer [Golgi apparatus]
   MetaNetX MNXR99684 Closed in the default model.

2422. MAR08880
   GD1beta [cytosol] -> GD1beta [Golgi apparatus]
   MetaNetX MNXR100081 Closed in the default model.

2423. MAR08882
   GD1c [cytosol] <-> GD1c [Golgi apparatus]
   MetaNetX MNXR100084

2424. MAR08895
   GP1calpha [cytosol] <-> GP1calpha [Golgi apparatus]
   MetaNetX MNXR100394

2425. MAR08897
   GP1c [cytosol] -> GP1c [Golgi apparatus]
   MetaNetX MNXR100396 Closed in the default model.

2426. MAR08900
   GQ1balpha [cytosol] <-> GQ1balpha [Golgi apparatus]
   MetaNetX MNXR100424

2427. MAR08902
   GQ1b [cytosol] -> GQ1b [Golgi apparatus]
   MetaNetX MNXR100426 Closed in the default model.

2428. MAR08904
   GT1a [cytosol] -> GT1a [Golgi apparatus]
   MetaNetX MNXR100439 Closed in the default model.

2429. MAR08920
   mannose [Golgi apparatus] -> mannose [cytosol]
   MetaNetX MNXR101402

2430. MAR09665
   AMP [Golgi apparatus] -> AMP [cytosol] Closed in the default model.

2431. MAR09666
   phosphatidate-LD-PC pool [Golgi apparatus] -> phosphatidate-LD-PC pool [cytosol] Closed in the default model.

2432. phosphatidate-LD-PC pool transport(Cytosol to Mitochondria)
   phosphatidate-LD-PC pool [cytosol] -> phosphatidate-LD-PC pool [mitochondria] Closed in the default model.

2433. MAR09667
   n5m2masn [Golgi apparatus] -> n5m2masn [cytosol] Closed in the default model.

2434. MAR09648
   n5m2masn [cytosol] -> n5m2masn [extracellular] Closed in the default model.

2435. MAR09668
   glcnac-alpha-1,4-core 2 [Golgi apparatus] -> glcnac-alpha-1,4-core 2 [cytosol] Closed in the default model.

2436. MAR09655
   glcnac-alpha-1,4-core 2 [cytosol] -> glcnac-alpha-1,4-core 2 [extracellular] Closed in the default model.

2437. MAR09669
   core 5 [Golgi apparatus] -> core 5 [cytosol] Closed in the default model.

2438. MAR09660
   core 5 [cytosol] -> core 5 [extracellular] Closed in the default model.

2439. MAR09670
   core 7 [Golgi apparatus] -> core 7 [cytosol] Closed in the default model.

2440. MAR09661
   core 7 [cytosol] -> core 7 [extracellular] Closed in the default model.

2441. MAR09671
   core 8 [Golgi apparatus] -> core 8 [cytosol] Closed in the default model.

2442. MAR09662
   core 8 [cytosol] -> core 8 [extracellular] Closed in the default model.

2443. MAR07182
   G00032 [Golgi apparatus] -> G00032 [extracellular]

2444. MAR07330
   G00022 [Golgi apparatus] -> G00022 [extracellular] Closed in the default model.

2445. MAR07307
   (alpha-D-mannosyl)8-beta-D-mannosyl-diacetylchitobiosyl-L-asparagine (protein) [endoplasmic reticulum] -> (alpha-D-mannosyl)8-beta-D-mannosyl-diacetylchitobiosyl-L-asparagine (protein) [Golgi apparatus]
   MetaNetX MNXR101324

2446. MAR01809
   5beta-cholestan-3alpha,7alpha,12alpha-triol [cytosol] <-> 5beta-cholestan-3alpha,7alpha,12alpha-triol [endoplasmic reticulum]
   MetaNetX MNXR105242

2447. MAR00730
   ceramide pool [cytosol] <-> ceramide pool [endoplasmic reticulum]
   Genes: VAPA or CERT1 or VAPB or CSNK1G2 or PPM1L or PRKD1
   Evidence: PMID 10856719
   MetaNetX MNXR96644

2448. MAR00768
   glucosylceramide pool [cytosol] -> glucosylceramide pool [endoplasmic reticulum]
   Genes: CERT1
   Evidence: PMID 10856719

2449. MAR00771
   SM pool [cytosol] -> SM pool [endoplasmic reticulum]
   MetaNetX MNXR104488 Closed in the default model.

2450. MAR00966
   5(S)-HETE [cytosol] -> 5(S)-HETE [endoplasmic reticulum] Closed in the default model.

2451. MAR01143
   5-oxo-6-trans-LTB4 [cytosol] <-> 5-oxo-6-trans-LTB4 [endoplasmic reticulum]

2452. MAR01189
   5-oxo-(6E)-12-epi-LTB4 [cytosol] <-> 5-oxo-(6E)-12-epi-LTB4 [endoplasmic reticulum]

2453. MAR01240
   10,11-dihydro-20-trihydroxy-LTB4 [endoplasmic reticulum] -> 10,11-dihydro-20-trihydroxy-LTB4 [cytosol] Closed in the default model.

2454. MAR01252
   20-CoA-20-oxo-LTB4 [cytosol] -> 20-CoA-20-oxo-LTB4 [endoplasmic reticulum] Closed in the default model.

2455. MAR01269
   10,11-dihydro-LTB4-CoA [cytosol] -> 10,11-dihydro-LTB4-CoA [endoplasmic reticulum] Closed in the default model.

2456. MAR01392, EC 1.14.99.1
   2 H+ [cytosol] + prostaglandin G1 [cytosol] <-> H2O [endoplasmic reticulum] + prostaglandin H1 [cytosol]
   Genes: PTGS2 or PTGS1

2457. MAR01937
   pregnenolone [cytosol] -> pregnenolone [endoplasmic reticulum] Closed in the default model.

2458. MAR01998
   cortisol [cytosol] <-> cortisol [endoplasmic reticulum]

2459. MAR02039
   estrone [cytosol] <-> estrone [endoplasmic reticulum]

2460. MAR02066
   estrone-2,3-quinone [cytosol] <-> estrone-2,3-quinone [endoplasmic reticulum]

2461. MAR02081
   estrone-3,4-quinone [cytosol] <-> estrone-3,4-quinone [endoplasmic reticulum]

2462. MAR02092
   17beta-estradiol-3,4-quinone [cytosol] <-> 17beta-estradiol-3,4-quinone [endoplasmic reticulum]

2463. MAR02103
   17beta-estradiol-2,3-quinone [cytosol] <-> 17beta-estradiol-2,3-quinone [endoplasmic reticulum]

2464. MAR02554
   leukotriene B5 [cytosol] <-> leukotriene B5 [endoplasmic reticulum]

2465. MAR03953
   6-phospho-D-gluconate [cytosol] <-> 6-phospho-D-gluconate [endoplasmic reticulum]

2466. MAR04846
   AMP [cytosol] + ATP [endoplasmic reticulum] -> AMP [endoplasmic reticulum] + ATP [cytosol]
   Evidence: PMID 14598172, 18406340, 9759482
   MetaNetX MNXR96124 Closed in the default model.

2467. MAR04856
   glucose-6-phosphate [cytosol] <-> glucose-6-phosphate [endoplasmic reticulum]
   Genes: GPI or SLC37A4
   Evidence: PMID 11879177, 12062448
   KEGG R02739; MetaNetX MNXR99911, MNXR99915

2468. MAR04876
   ribose-5-phosphate [cytosol] <-> ribose-5-phosphate [endoplasmic reticulum]
   MetaNetX MNXR103411

2469. MAR04877
   ribulose-5-phosphate [cytosol] <-> ribulose-5-phosphate [endoplasmic reticulum]
   Evidence: PMID 16756494
   MetaNetX MNXR105400

2470. MAR04878
   UDP-glucose [cytosol] -> UDP-glucose [endoplasmic reticulum]
   Evidence: PMID 7050120
   MetaNetX MNXR105071 Closed in the default model.

2471. MAR04883
   H2O [cytosol] -> H2O [endoplasmic reticulum]
   Evidence: PMID 3888072, 4684694
   Rhea 29670, 29667; MetaNetX MNXR98641 Closed in the default model.

2472. MAR04894
   O2 [cytosol] <-> O2 [endoplasmic reticulum]
   MetaNetX MNXR102090

2473. MAR04906
   ADP [endoplasmic reticulum] + ATP [cytosol] -> ADP [cytosol] + ATP [endoplasmic reticulum]
   Genes: NME1-NME2 or NME3 or NME4 or NME5 or NME7 or AK9 or NME6 or NME1 or NME2
   Evidence: PMID 1459, 18406340, 8132483, 14598172
   KEGG R00124; MetaNetX MNXR96123

2474. MAR04913
   CoA [cytosol] -> CoA [endoplasmic reticulum]
   Evidence: PMID 14598172
   MetaNetX MNXR96815 Closed in the default model.

2475. MAR04917
   CO2 [cytosol] <-> CO2 [endoplasmic reticulum]
   Evidence: PMID 3888072, 911815
   MetaNetX MNXR96810

2476. MAR04941
   CMP [cytosol] <-> CMP [endoplasmic reticulum]
   Evidence: PMID 7325681

2477. MAR05012
   N-acetyl-D-mannosamine [endoplasmic reticulum] -> N-acetyl-D-mannosamine [extracellular]
   MetaNetX MNXR95277

2478. MAR05205
   apoA1 [cytosol] -> apoA1 [endoplasmic reticulum]
   Evidence: PMID 12006608
   MetaNetX MNXR105391 Closed in the default model.

2479. MAR05245
   VLDL [endoplasmic reticulum] -> VLDL [extracellular] Closed in the default model.

2480. MAR00006, EC 3.1.1.34, 3.1.1.23
   VLDL -> 10385 TAG-VLDL pool + VLDL remnant  (extracellular)
   Genes: MGLL or ABHD12 or SDC1 or HSPG2 or ABHD6 or LPL or GPIHBP1 Closed in the default model.

2481. MAR00007, EC 3.1.1.34
   H2O + TAG-VLDL pool -> 1,2-diacylglycerol-VLDL pool + fatty acid-VLDL pool  (extracellular)
   Genes: LPL
   KEGG R02250 Closed in the default model.

2482. MAR00008, EC 3.1.1.34
   1,2-diacylglycerol-VLDL pool + H2O -> 1-acylglycerol-VLDL pool + fatty acid-VLDL pool  (extracellular)
   Genes: LPL
   KEGG R02687 Closed in the default model.

2483. MAR00009
   1-acylglycerol-VLDL pool [extracellular] -> 1-acylglycerol-VLDL pool [cytosol]

2484. Triacylglycerol Transport, EC 3.1.6.2
   TAG-VLDL pool [extracellular] -> TAG-VLDL pool [cytosol]
   MetaNetX MNXR104712 Closed in the default model.

2485. Export of Triglyceride
   TAG-VLDL pool [cytosol] -> TAG-VLDL pool [extracellular] Closed in the default model.

2486. TAG-VLDL pool transport (Cytosol to Endoplasmic reticulum)
   TAG-VLDL pool [cytosol] -> TAG-VLDL pool [endoplasmic reticulum] Closed in the default model.

2487. MAR05241
   VLDL remnant [extracellular] -> VLDL remnant [lysosome]
   Genes: LDLR

2488. MAR05342
   H+ [cytosol] + Pi [cytosol] -> H+ [endoplasmic reticulum] + Pi [endoplasmic reticulum]
   Genes: SLC17A7 or SLC17A3
   Evidence: PMID 8691743
   Rhea 29942, 29939; MetaNetX MNXR102871 Closed in the default model.

2489. MAR05347
   PPi [cytosol] -> PPi [endoplasmic reticulum]
   Evidence: PMID 3031070, 6253473
   MetaNetX MNXR103112 Closed in the default model.

2490. MAR05354
   CDP-choline [cytosol] -> CDP-choline [endoplasmic reticulum]
   MetaNetX MNXR105436 Closed in the default model.

2491. MAR06386
   glucose-6-phosphate [cytosol] + Pi [endoplasmic reticulum] -> glucose-6-phosphate [endoplasmic reticulum] + Pi [cytosol]
   Genes: SLC37A4
   Evidence: PMID 12811562
   MetaNetX MNXR99914

2492. MAR06387
   Na+ [cytosol] + Pi [cytosol] -> Na+ [endoplasmic reticulum] + Pi [endoplasmic reticulum]
   Evidence: PMID 17466261
   MetaNetX MNXR102849 Closed in the default model.

2493. MAR06388
   Pi [endoplasmic reticulum] + PPi [cytosol] -> Pi [cytosol] + PPi [endoplasmic reticulum]
   Evidence: PMID 8691743
   MetaNetX MNXR106329 Closed in the default model.

2494. MAR06425
   alpha-tocotrienol [cytosol] -> alpha-tocotrienol [endoplasmic reticulum] Closed in the default model.

2495. MAR06430
   13-carboxy-alpha-tocotrienol [endoplasmic reticulum] -> 13-carboxy-alpha-tocotrienol [cytosol] Closed in the default model.

2496. MAR06431
   13-carboxy-alpha-tocotrienol [cytosol] -> 13-carboxy-alpha-tocotrienol [mitochondria]

2497. MAR06445
   13-carboxy-gamma-tocotrienol [endoplasmic reticulum] -> 13-carboxy-gamma-tocotrienol [cytosol] Closed in the default model.

2498. MAR06446
   13-carboxy-gamma-tocotrienol [cytosol] -> 13-carboxy-gamma-tocotrienol [mitochondria]

2499. MAR06463
   gamma-tocopherol [cytosol] -> gamma-tocopherol [endoplasmic reticulum] Closed in the default model.

2500. MAR06468
   13-carboxy-gamma-tocopherol [cytosol] -> 13-carboxy-gamma-tocopherol [endoplasmic reticulum] Closed in the default model.

2501. MAR06475
   alpha-tocopherol [cytosol] -> alpha-tocopherol [endoplasmic reticulum] Closed in the default model.

2502. MAR06480
   13-carboxy-alpha-tocopherol [endoplasmic reticulum] -> 13-carboxy-alpha-tocopherol [cytosol] Closed in the default model.

2503. MAR06481
   13-carboxy-alpha-tocopherol [cytosol] -> 13-carboxy-alpha-tocopherol [mitochondria]

2504. MAR07257
   dolichyl-phosphate [endoplasmic reticulum] -> dolichyl-phosphate [cytosol]
   MetaNetX MNXR97746

2505. MAR07262
   dolichol [cytosol] <-> dolichol [endoplasmic reticulum]
   MetaNetX MNXR97703

2506. MAR07272
   dolichyl-phosphate-D-mannose [cytosol] -> dolichyl-phosphate-D-mannose [endoplasmic reticulum]
   MetaNetX MNXR97709

2507. MAR07273
   G00006 [cytosol] -> G00006 [endoplasmic reticulum]

2508. MAR07766
   SAM [cytosol] -> SAM [endoplasmic reticulum]
   MetaNetX MNXR95809 Closed in the default model.

2509. MAR07768
   SAH [cytosol] -> SAH [endoplasmic reticulum]
   MetaNetX MNXR95626 Closed in the default model.

2510. MAR07772
   NAD+ [endoplasmic reticulum] -> NAD+ [cytosol]
   MetaNetX MNXR101900 Closed in the default model.

2511. MAR07776
   NADH [cytosol] -> NADH [endoplasmic reticulum]
   MetaNetX MNXR101881 Closed in the default model.

2512. MAR07778
   NADP+ [endoplasmic reticulum] -> NADP+ [cytosol]
   MetaNetX MNXR101896 Closed in the default model.

2513. MAR07780
   NADPH [cytosol] -> NADPH [endoplasmic reticulum]
   MetaNetX MNXR101894 Closed in the default model.

2514. MAR07789
   FADH2 [cytosol] -> FADH2 [endoplasmic reticulum]
   MetaNetX MNXR99212

2515. MAR07791
   FAD [endoplasmic reticulum] -> FAD [cytosol]
   MetaNetX MNXR99217

2516. MAR07929
   11-deoxycortisol [cytosol] <-> 11-deoxycortisol [endoplasmic reticulum]
   MetaNetX MNXR94673

2517. MAR07933
   11-deoxycorticosterone [cytosol] -> 11-deoxycorticosterone [endoplasmic reticulum]
   MetaNetX MNXR94674 Closed in the default model.

2518. MAR07947
   pregnenolone sulfate [cytosol] -> pregnenolone sulfate [endoplasmic reticulum] Closed in the default model.

2519. MAR07953
   dehydroepiandrosterone [cytosol] <-> dehydroepiandrosterone [endoplasmic reticulum]
   MetaNetX MNXR97404

2520. MAR07956
   testosterone [cytosol] <-> testosterone [endoplasmic reticulum]
   MetaNetX MNXR104959

2521. MAR07960
   6beta-hydroxytestosterone [cytosol] -> 6beta-hydroxytestosterone [endoplasmic reticulum]
   MetaNetX MNXR95098 Closed in the default model.

2522. MAR07963
   estrone-glucuronide [cytosol] -> estrone-glucuronide [endoplasmic reticulum]
   MetaNetX MNXR97962 Closed in the default model.

2523. MAR07966
   androsterone-glucuronide [cytosol] <-> androsterone-glucuronide [endoplasmic reticulum]
   MetaNetX MNXR95837

2524. MAR07969
   estradiol-17beta [cytosol] -> estradiol-17beta [endoplasmic reticulum]
   MetaNetX MNXR97957 Closed in the default model.

2525. MAR07981
   etiocholan-3alpha-ol-17-one 3-glucuronide [cytosol] <-> etiocholan-3alpha-ol-17-one 3-glucuronide [endoplasmic reticulum]
   MetaNetX MNXR95624

2526. MAR07983
   estriol [cytosol] <-> estriol [endoplasmic reticulum]
   MetaNetX MNXR97960

2527. MAR07985
   16-glucuronide-estriol [cytosol] -> 16-glucuronide-estriol [endoplasmic reticulum]
   MetaNetX MNXR97959 Closed in the default model.

2528. MAR07988
   5-alpha-dihydrotestosterone [cytosol] <-> 5-alpha-dihydrotestosterone [endoplasmic reticulum]
   MetaNetX MNXR95060

2529. MAR07989
   5alpha-dihydrotestosterone-glucuronide [cytosol] -> 5alpha-dihydrotestosterone-glucuronide [endoplasmic reticulum]
   MetaNetX MNXR95057 Closed in the default model.

2530. MAR08030
   N6,N6,N6-trimethyl-L-lysine [endoplasmic reticulum] -> N6,N6,N6-trimethyl-L-lysine [cytosol]
   MetaNetX MNXR104900

2531. Transport of N6, N6, N6-Trimethyl-L-Lysine, Diffusion
   N6,N6,N6-trimethyl-L-lysine [cytosol] <-> N6,N6,N6-trimethyl-L-lysine [extracellular]

2532. MAR08058
   ebastine [cytosol] -> ebastine [endoplasmic reticulum]
   MetaNetX MNXR96687 Closed in the default model.

2533. MAR08060
   hydroxylated-ebastine [cytosol] -> hydroxylated-ebastine [endoplasmic reticulum]
   MetaNetX MNXR97870 Closed in the default model.

2534. MAR08234
   sphingosine-1-phosphate [cytosol] <-> sphingosine-1-phosphate [endoplasmic reticulum]
   MetaNetX MNXR104490

2535. MAR08236
   sphingosine [cytosol] <-> sphingosine [endoplasmic reticulum]
   MetaNetX MNXR104484

2536. MAR08239
   sphinganine-1-phosphate [cytosol] <-> sphinganine-1-phosphate [endoplasmic reticulum]
   MetaNetX MNXR104482

2537. MAR08347
   L-gulono-1,4-lactone [cytosol] -> L-gulono-1,4-lactone [endoplasmic reticulum]
   MetaNetX MNXR100470 Closed in the default model.

2538. MAR08350
   D-glucurono-6,3-lactone [cytosol] -> D-glucurono-6,3-lactone [endoplasmic reticulum]
   MetaNetX MNXR100149 Closed in the default model.

2539. MAR08351
   L-gulonate [endoplasmic reticulum] -> L-gulonate [cytosol]
   MetaNetX MNXR100474

2540. MAR08358
   acetaldehyde [cytosol] <-> acetaldehyde [endoplasmic reticulum]
   MetaNetX MNXR95212

2541. MAR08382
   glucosaminyl-acylphosphatidylinositol [cytosol] -> glucosaminyl-acylphosphatidylinositol [endoplasmic reticulum]
   MetaNetX MNXR99926

2542. MAR08594
   androsterone [cytosol] <-> androsterone [endoplasmic reticulum]
   MetaNetX MNXR95838

2543. MAR08715
   retinoyl-glucuronide [endoplasmic reticulum] -> retinoyl-glucuronide [cytosol]
   MetaNetX MNXR104009

2544. MAR08714
   retinoyl-glucuronide [cytosol] -> retinoyl-glucuronide [extracellular]
   MetaNetX MNXR104009

2545. MAR08716
   13-cis-retinoate [cytosol] -> 13-cis-retinoate [endoplasmic reticulum]
   MetaNetX MNXR103427

2546. MAR08719
   13-cis-retinoyl-glucuronide [endoplasmic reticulum] -> 13-cis-retinoyl-glucuronide [cytosol]
   MetaNetX MNXR104010 Closed in the default model.

2547. MAR08718
   13-cis-retinoyl-glucuronide [cytosol] -> 13-cis-retinoyl-glucuronide [extracellular]
   MetaNetX MNXR104010

2548. MAR08851
   testosterone glucuronide [cytosol] -> testosterone glucuronide [endoplasmic reticulum]
   MetaNetX MNXR104956 Closed in the default model.

2549. MAR08855
   thromboxane A2 [cytosol] -> thromboxane A2 [endoplasmic reticulum]
   MetaNetX MNXR104980 Closed in the default model.

2550. MAR08906
   4-hydroxy-17beta-estradiol [cytosol] -> 4-hydroxy-17beta-estradiol [endoplasmic reticulum]
   MetaNetX MNXR100610 Closed in the default model.

2551. MAR08919
   mannose [endoplasmic reticulum] -> mannose [cytosol]
   MetaNetX MNXR101402

2552. MAR09625
   1,2-diacylglycerol-LD-PE pool [endoplasmic reticulum] -> 1,2-diacylglycerol-LD-PE pool [cytosol]

2553. MAR09626
   sulfate [endoplasmic reticulum] -> sulfate [cytosol]
   Rhea 34986, 34983 Closed in the default model.

2554. MAR09627
   LacCer pool [endoplasmic reticulum] <-> LacCer pool [cytosol]

2555. MAR09640
   LacCer pool [cytosol] <-> LacCer pool [extracellular]

2556. MAR08202
   LacCer pool [cytosol] <-> LacCer pool [lysosome]
   MetaNetX MNXR99978

2557. MAR08145
   LacCer pool [cytosol] <-> LacCer pool [Golgi apparatus]
   MetaNetX MNXR99976

2558. MAR09628
   GSSG [endoplasmic reticulum] <-> GSSG [cytosol]

2559. Oxidized Glutathione Irreversible Active Transport (Rbc)
   ATP [cytosol] + GSSG [cytosol] + H2O [cytosol] -> ADP [cytosol] + GSSG [extracellular] + H+ [cytosol] + Pi [cytosol]
   Evidence: PMID 21749716
   MetaNetX MNXR100444

2560. MAR09629
   gpi_sig [endoplasmic reticulum] <-> gpi_sig [cytosol]

2561. MAR09635
   gpi_sig [cytosol] <-> gpi_sig [extracellular]

2562. MAR09630
   m3gacpail_prot heparan sulfate [endoplasmic reticulum] <-> m3gacpail_prot heparan sulfate [cytosol]

2563. MAR09658
   m3gacpail_prot heparan sulfate [cytosol] <-> m3gacpail_prot heparan sulfate [extracellular]

2564. MAR09631
   mem2emgacpail_prot heparan sulfate [endoplasmic reticulum] <-> mem2emgacpail_prot heparan sulfate [cytosol]

2565. MAR09663
   mem2emgacpail_prot heparan sulfate [cytosol] <-> mem2emgacpail_prot heparan sulfate [extracellular]

2566. MAR09632
   dem2emgacpail_prot heparan sulfate [endoplasmic reticulum] <-> dem2emgacpail_prot heparan sulfate [cytosol]

2567. MAR09654
   dem2emgacpail_prot heparan sulfate [cytosol] <-> dem2emgacpail_prot heparan sulfate [extracellular]

2568. MAR09633
   dgpi_prot heparan sulfate [endoplasmic reticulum] <-> dgpi_prot heparan sulfate [cytosol]

2569. MAR09653
   dgpi_prot heparan sulfate [cytosol] <-> dgpi_prot heparan sulfate [extracellular]

2570. MAR09634
   ethanolamine-phosphate [endoplasmic reticulum] <-> ethanolamine-phosphate [cytosol]

2571. Transport of Ethanolamine Phosphate
   ethanolamine-phosphate [extracellular] <-> ethanolamine-phosphate [cytosol]

2572. MAR09716
   deoxycholoyl-CoA [endoplasmic reticulum] <-> deoxycholoyl-CoA [cytosol]

2573. MAR09724
   phosphatidate-LD-PC pool [endoplasmic reticulum] -> phosphatidate-LD-PC pool [cytosol] Closed in the default model.

2574. MAR09732
   glycophosphatidylinositol-(GPI)-anchored-protein-precursor [endoplasmic reticulum] <-> glycophosphatidylinositol-(GPI)-anchored-protein-precursor [cytosol]

2575. MAR09731
   glycophosphatidylinositol-(GPI)-anchored-protein-precursor [cytosol] <-> glycophosphatidylinositol-(GPI)-anchored-protein-precursor [extracellular]

2576. 10-Formyltetrahydrofolate Mitochondrial Transport via Diffusion
   10-formyl-THF [cytosol] <-> 10-formyl-THF [mitochondria]
   Evidence: PMID 11375437
   MetaNetX MNXR94672

2577. 5-Hydroxy-L-Tryptophan Secretion via Secretory Vesicle (ATP Driven), EC 1.13.11.52
   5-hydroxy-L-tryptophan [cytosol] + ATP [cytosol] + H2O [cytosol] -> 5-hydroxy-L-tryptophan [extracellular] + ADP [cytosol] + H+ [cytosol] + Pi [cytosol]
   Genes: SLC18A1 or SLC18A2
   Evidence: PMID 12827358, 15383652
   MetaNetX MNXR95084 Closed in the default model.

2578. Cholesterol Precursor Intracellular Transport
   provitamin D3 [endoplasmic reticulum] <-> provitamin D3 [cytosol]
   MetaNetX MNXR95108

2579. Transport of Cholesta-5, 7-Dien-3Beta-Ol, Active Transport, EC 3.1.1.4
   ATP [cytosol] + H2O [cytosol] + provitamin D3 [cytosol] -> ADP [cytosol] + H+ [cytosol] + Pi [cytosol] + provitamin D3 [extracellular] Closed in the default model.

2580. Transport of Cholesta-5, 7-Dien-3Beta-Ol, Diffusion, EC 3.1.1.4
   provitamin D3 [cytosol] <-> provitamin D3 [extracellular]

2581. Acetyl Coenzyme A Transport
   acetyl-CoA [cytosol] <-> acetyl-CoA [endoplasmic reticulum]
   Genes: SLC33A1
   MetaNetX MNXR95223

2582. Fatty Acid Intracellular Transport
   (7Z,10Z,13Z,16Z)-docosatetraenoyl-CoA [cytosol] <-> (7Z,10Z,13Z,16Z)-docosatetraenoyl-CoA [peroxisome]
   MetaNetX MNXR95485

2583. Adrenaline Secretion via Secretory Vesicle (ATP Driven)
   adrenaline [cytosol] + ATP [cytosol] + H2O [cytosol] -> ADP [cytosol] + adrenaline [extracellular] + H+ [cytosol] + Pi [cytosol]
   Genes: SLC18A1 or SLC18A2
   Evidence: PMID 12827358, 15383652
   MetaNetX MNXR95488 Closed in the default model.

2584. V-Type ATPase, H+ Transporting, Lysosomal, EC 3.6.3.14
   ATP [cytosol] + H2O [cytosol] -> ADP [cytosol] + H+ [lysosome] + Pi [cytosol]
   Genes: ((ATP6V0A4 and ATP6V0E1 and ATP6V0B and ATP6V0D2 and ATP6V0C) or (ATP6V0E1 and ATP6V0B and ATP6V0D2 and ATP6V0A2 and ATP6V0C) or (ATP6V0A4 and ATP6V0E1 and ATP6V0B and ATP6V0D1 and ATP6V0C) or (ATP6V0A1 and ATP6V0E1 and ATP6V0B and ATP6V0D2 and ATP6V0C) or (ATP6V0A1 and ATP6V0E1 and ATP6V0B and ATP6V0D1 and ATP6V0C) or (TCIRG1 and ATP6V0E1 and ATP6V0B and ATP6V0D1 and ATP6V0C) or (ATP6V0E1 and ATP6V0B and ATP6V0D1 and ATP6V0A2 and ATP6V0C) or (TCIRG1 and ATP6V0E1 and ATP6V0B and ATP6V0D2 and ATP6V0C)) and ((ATP6V1H and ATP6V1D and ATP6V1A and ATP6V1F and ATP6V1G1 and ATP6V1B2 and ATP6V1C1 and ATP6V1E2) or (ATP6V1H and ATP6V1D and ATP6V1A and ATP6V1B1 and ATP6V1F and ATP6V1G1 and ATP6V1C1 and ATP6V1E2) or (ATP6V1H and ATP6V1D and ATP6V1A and ATP6V1F and ATP6V1G1 and ATP6V1C2 and ATP6V1B2 and ATP6V1E2) or (ATP6V1H and ATP6V1D and ATP6V1A and ATP6V1F and ATP6V1E1 and ATP6V1G1 and ATP6V1B2 and ATP6V1C1) or (ATP6V1H and ATP6V1D and ATP6V1A and ATP6V1B1 and ATP6V1F and ATP6V1E1 and ATP6V1G1 and ATP6V1C1) or (ATP6V1H and ATP6V1D and ATP6V1A and ATP6V1F and ATP6V1B2 and ATP6V1C1 and ATP6V1G2 and ATP6V1E2) or (ATP6V1H and ATP6V1D and ATP6V1A and ATP6V1F and ATP6V1C2 and ATP6V1B2 and ATP6V1G2 and ATP6V1E2) or (ATP6V1H and ATP6V1D and ATP6V1A and ATP6V1F and ATP6V1E1 and ATP6V1B2 and ATP6V1C1 and ATP6V1G2) or (ATP6V1H and ATP6V1D and ATP6V1A and ATP6V1B1 and ATP6V1F and ATP6V1E1 and ATP6V1G3 and ATP6V1C1) or (ATP6V1H and ATP6V1D and ATP6V1A and ATP6V1F and ATP6V1C2 and ATP6V1B2 and ATP6V1G3 and ATP6V1E2) or (ATP6V1H and ATP6V1D and ATP6V1A and ATP6V1B1 and ATP6V1F and ATP6V1E1 and ATP6V1C2 and ATP6V1G2) or (ATP6V1H and ATP6V1D and ATP6V1A and ATP6V1B1 and ATP6V1F and ATP6V1C2 and ATP6V1G2 and ATP6V1E2) or (ATP6V1H and ATP6V1D and ATP6V1A and ATP6V1B1 and ATP6V1F and ATP6V1E1 and ATP6V1C1 and ATP6V1G2) or (ATP6V1H and ATP6V1D and ATP6V1A and ATP6V1F and ATP6V1B2 and ATP6V1G3 and ATP6V1C1 and ATP6V1E2) or (ATP6V1H and ATP6V1D and ATP6V1A and ATP6V1F and ATP6V1E1 and ATP6V1B2 and ATP6V1G3 and ATP6V1C1) or (ATP6V1H and ATP6V1D and ATP6V1A and ATP6V1B1 and ATP6V1F and ATP6V1C1 and ATP6V1G2 and ATP6V1E2) or (ATP6V1H and ATP6V1D and ATP6V1A and ATP6V1B1 and ATP6V1F and ATP6V1G3 and ATP6V1C1 and ATP6V1E2) or (ATP6V1H and ATP6V1D and ATP6V1A and ATP6V1F and ATP6V1E1 and ATP6V1C2 and ATP6V1B2 and ATP6V1G3) or (ATP6V1H and ATP6V1D and ATP6V1A and ATP6V1F and ATP6V1E1 and ATP6V1C2 and ATP6V1B2 and ATP6V1G2) or (ATP6V1H and ATP6V1D and ATP6V1A and ATP6V1B1 and ATP6V1F and ATP6V1E1 and ATP6V1C2 and ATP6V1G3) or (ATP6V1H and ATP6V1D and ATP6V1A and ATP6V1B1 and ATP6V1F and ATP6V1C2 and ATP6V1G3 and ATP6V1E2) or (ATP6V1H and ATP6V1D and ATP6V1A and ATP6V1B1 and ATP6V1F and ATP6V1G1 and ATP6V1C2 and ATP6V1E2) or (ATP6V1H and ATP6V1D and ATP6V1A and ATP6V1B1 and ATP6V1F and ATP6V1E1 and ATP6V1G1 and ATP6V1C2) or (ATP6V1H and ATP6V1D and ATP6V1A and ATP6V1F and ATP6V1E1 and ATP6V1G1 and ATP6V1C2 and ATP6V1B2))
   Evidence: PMID 10224039, 12628346
   Rhea 13066, 13065; MetaNetX MNXR96136

2585. Benzoate Transport (Diffusion), EC 3.5.1.6
   benzoate [extracellular] <-> benzoate [cytosol]
   Rhea 32814, 32811; MetaNetX MNXR96370

2586. Benzene Transporter, Endoplasmic Reticulum
   benzoate [cytosol] -> benzoate [endoplasmic reticulum]
   Rhea 32814, 32811; MetaNetX MNXR96370 Closed in the default model.

2587. Intracellular Transport of Benzoate
   benzoate [cytosol] -> benzoate [mitochondria]
   Rhea 32814, 32811 Closed in the default model.

2588. Intracellular Transport, EC 1.1.1.197
   CDP-diacylglycerol-LD-PI pool [cytosol] -> CDP-diacylglycerol-LD-PI pool [mitochondria]
   MetaNetX MNXR96550 Closed in the default model.

2589. Fatty Acid Intracellular Transport
   (7Z,10Z,13Z,16Z,19Z)-docosapentaenoyl-CoA [cytosol] -> (7Z,10Z,13Z,16Z,19Z)-docosapentaenoyl-CoA [peroxisome]
   MetaNetX MNXR96770 Closed in the default model.

2590. Crmp Hs Transport, EC 2.7.7.15
   ceramide-1P pool [cytosol] -> ceramide-1P pool [extracellular]
   Evidence: PMID 15585321
   MetaNetX MNXR96892 Closed in the default model.

2591. Carnitine Transport Peroxisome to Mitochondria
   4,8-dimethylnonanoylcarnitine [peroxisome] -> 4,8-dimethylnonanoylcarnitine [mitochondria]
   Evidence: PMID 12814641, 15464416
   MetaNetX MNXR96433 Closed in the default model.

2592. Bile Acid Intracellular Transport, EC 1.14.19.1
   glycochenodeoxycholate [peroxisome] <-> glycochenodeoxycholate [cytosol]
   MetaNetX MNXR97264

2593. MAR01859
   glycochenodeoxycholate [cytosol] + lepidimoide [cytosol] -> glycochenodeoxycholate [extracellular] + lepidimoide [extracellular]
   MetaNetX MNXR105430 Closed in the default model.

2594. Bile Acid Intracellular Transport, EC 1.14.19.1
   glycochenodeoxycholate [extracellular] <-> glycochenodeoxycholate [cytosol]
   MetaNetX MNXR97264

2595. Dihydrofolate Reversible Mitochondrial Transport, EC 2.8.2.2
   dihydrofolate [cytosol] <-> dihydrofolate [mitochondria]
   Evidence: PMID 11375437
   MetaNetX MNXR97404

2596. Lipid, Flip-Flop Intracellular Transport, EC 6.3.2.17
   farnesyl-PP [peroxisome] -> farnesyl-PP [cytosol]
   Evidence: PMID 12840657
   MetaNetX MNXR99646 Closed in the default model.

2597. Transport of Farnesyl Diphosphate into the Endoplasmic Reticulum
   farnesyl-PP [cytosol] <-> farnesyl-PP [endoplasmic reticulum]
   MetaNetX MNXR99646

2598. Lipid, Flip-Flop Intracellular Transport, EC 6.3.2.17
   farnesyl-PP [peroxisome] <-> farnesyl-PP [endoplasmic reticulum]
   Evidence: PMID 12121718, 12840657, 14713247
   MetaNetX MNXR99646

2599. Blood Group Intracellular Transport
   Ley Glycolipid [extracellular] -> Ley Glycolipid [cytosol]
   MetaNetX MNXR99686 Closed in the default model.

2600. Blood Group Intracellular Transport
   Ley Glycolipid [Golgi apparatus] -> Ley Glycolipid [cytosol]
   MetaNetX MNXR99686 Closed in the default model.

2601. Blood Group Intracellular Transport
   Leb Glycolipid [extracellular] -> Leb Glycolipid [cytosol]
   MetaNetX MNXR99694 Closed in the default model.

2602. Blood Group Intracellular Transport, EC 3.2.1.51
   Leb Glycolipid [Golgi apparatus] -> Leb Glycolipid [cytosol]
   MetaNetX MNXR99694 Closed in the default model.

2603. Transport of Galactosyl Glucosyl Ceramide, EC 3.2.1.23
   Galactosyl Glucosyl Ceramide [cytosol] <-> Galactosyl Glucosyl Ceramide [Golgi apparatus]
   MetaNetX MNXR99974

2604. Transport of Galactosyl Glucosyl Ceramide, EC 3.2.1.23
   Galactosyl Glucosyl Ceramide [cytosol] <-> Galactosyl Glucosyl Ceramide [lysosome]
   MetaNetX MNXR99974

2605. Bile Acid Intracellular Transport
   glycocholate [peroxisome] -> glycocholate [cytosol]
   MetaNetX MNXR100073 Closed in the default model.

2606. MAR01852
   glycocholate [cytosol] + lepidimoide [cytosol] -> glycocholate [extracellular] + lepidimoide [extracellular]
   Genes: SLC10A1
   Evidence: PMID 15975683
   MetaNetX MNXR105413 Closed in the default model.

2607. MAR08879
   glycocholate [extracellular] + HCO3- [cytosol] -> glycocholate [cytosol] + HCO3- [extracellular]
   Genes: SLCO1A2 or SLCO1B3 or SLCO1B1
   MetaNetX MNXR100072 Closed in the default model.

2608. Bile Acid Intracellular Transport, EC 2.4.1.88
   glycocholate [extracellular] -> glycocholate [cytosol]
   MetaNetX MNXR100073 Closed in the default model.

2609. Transport of Guanosine-5'-Diphosphate, EC 2.1.2.10
   GDP [cytosol] <-> GDP [Golgi apparatus]
   MetaNetX MNXR100096

2610. Secretion of L-Glycerate, EC 1.2.3.5
   (S)-Glycerate [cytosol] -> (S)-Glycerate [extracellular]
   Evidence: PMID 9604805
   MetaNetX MNXR100342

2611. Transport of Trans-Hexadec-2-Enoyl Coenzyme A
   (2E)-hexadecenoyl-CoA [cytosol] <-> (2E)-hexadecenoyl-CoA [peroxisome]
   MetaNetX MNXR100584

2612. H+/K+ Gastric/Non-Gastric P-ATPase And ABC ATPase, EC 3.6.3.10
   ATP [cytosol] + H2O [cytosol] + K+ [extracellular] -> ADP [cytosol] + H+ [extracellular] + K+ [cytosol] + Pi [cytosol]
   Genes: ATP4A and ATP4B
   Evidence: PMID 2160952, 7900835
   MetaNetX MNXR100657 Closed in the default model.

2613. Hydroxymethylglutaryl Coenzyme A Reversible Peroxisomal Transport
   HMG-CoA [cytosol] -> HMG-CoA [peroxisome]
   Evidence: PMID 14713247
   MetaNetX MNXR100661 Closed in the default model.

2614. H Transporter, Endoplasmic Reticulum
   H+ [cytosol] -> H+ [endoplasmic reticulum]
   Rhea 34982, 34979; MetaNetX MNXR100765 Closed in the default model.

2615. H Transporter, Peroxisome
   H+ [cytosol] -> H+ [peroxisome]
   Rhea 34982, 34979; MetaNetX MNXR100765 Closed in the default model.

2616. Lactose Transport from Golgi to Extracellular (Via Vesicle), EC 1.14.13.9
   lactose [Golgi apparatus] -> lactose [extracellular]
   MetaNetX MNXR101027 Closed in the default model.

2617. Transport of Lipoate  via Sodium Symport
   ATP [cytosol] + H2O [cytosol] + lipoic acid [extracellular] + Na+ [extracellular] -> ADP [cytosol] + H+ [cytosol] + lipoic acid [cytosol] + Na+ [cytosol] + Pi [cytosol]
   Genes: SLC5A6
   Evidence: PMID 10329687, 10334869, 12646417, 15561972, 9516450
   MetaNetX MNXR101093

2618. Lysophosphatidylcholine Transport
   2-lysolecithin pool [extracellular] <-> 2-lysolecithin pool [cytosol]
   Evidence: PMID 9430701
   MetaNetX MNXR101130

2619. Monoacylglycerol 2 Transport, EC 1.2.1.5
   1-acylglycerol-3P pool [extracellular] <-> 1-acylglycerol-3P pool [cytosol]
   Evidence: PMID 10344773
   MetaNetX MNXR101333

2620. Sodium Transport (Uniport)
   Na+ [extracellular] -> Na+ [cytosol]
   Genes: SLC5A1 or SLC5A5 or SLC5A3
   Evidence: PMID 10893432, 11024018, 11034615, 12679487, 12748858, 1372904, 15546855, 2490366, 7537337, 7789985, 8063771, 8559252, 8806637, 9341168
   MetaNetX MNXR101804 Closed in the default model.

2621. Sodium/Ammonium Proton Antiporter
   Na+ [cytosol] + NH4+ [extracellular] -> Na+ [extracellular] + NH4+ [cytosol]
   Genes: SLC9A3 or SLC9A1 or SLC9A2
   Evidence: PMID 10444453, 12845533, 2536298, 2581505, 7631746, 8199403, 8595899
   MetaNetX MNXR101916 Closed in the default model.

2622. Transport of Ammonium ion via Proton Antiport, EC 2.7.4.6
   H+ [extracellular] + NH4+ [cytosol] -> H+ [cytosol] + NH4+ [extracellular]
   Genes: RHAG or RHBG
   Evidence: PMID 10444453, 11024028, 12920597, 1417776, 14966114, 15284342, 8595899
   MetaNetX MNXR101951 Closed in the default model.

2623. Fatty Acid Intracellular Transport
   octanoyl-CoA [cytosol] -> octanoyl-CoA [peroxisome]
   MetaNetX MNXR102138 Closed in the default model.

2624. Oxalate Transport Out of Peroxisome, EC 4.1.1.23
   oxalate [peroxisome] -> oxalate [cytosol]
   Evidence: PMID 15240345
   MetaNetX MNXR102238 Closed in the default model.

2625. Phosphatidate Transport, Nuclear
   phosphatidate-LD-TAG pool [cytosol] -> phosphatidate-LD-TAG pool [nucleus]
   MetaNetX MNXR102388 Closed in the default model.

2626. Phosphatidylcholine Flippase, EC 3.6.3.1
   ATP [cytosol] + H2O [cytosol] + PC-LD pool [mitochondria] -> ADP [cytosol] + H+ [cytosol] + PC-LD pool [cytosol] + Pi [cytosol]
   Genes: ATP10A
   Evidence: PMID 10856717, 11353404
   MetaNetX MNXR102401

2627. MAR00476
   ATP [cytosol] + H2O [cytosol] + PC-LD pool [cytosol] -> ADP [cytosol] + H+ [cytosol] + PC-LD pool [extracellular] + Pi [cytosol]
   Genes: ABCB4 or ABCA1
   Evidence: PMID 16858612
   MetaNetX MNXR102419

2628. MAR00734
   PC-LD pool [cytosol] <-> PC-LD pool [Golgi apparatus]

2629. Transport of Phosphatidylcholine
   PC-LD pool [cytosol] -> PC-LD pool [extracellular]
   MetaNetX MNXR102406 Closed in the default model.

2630. Phosphatidylcholine Scramblase
   PC-LD pool [cytosol] <-> PC-LD pool [nucleus]

2631. Fatty Acid Transport via Diffusion, EC 1.14.99.1
   Phytanate [extracellular] <-> Phytanate [cytosol]
   MetaNetX MNXR102660

2632. Phosphate Transport, Endoplasmic Reticulum
   Pi [endoplasmic reticulum] <-> Pi [cytosol]
   Genes: SLC37A4
   Evidence: PMID 11879177
   Rhea 32826, 32823; MetaNetX MNXR102871

2633. Phosphate Transporter, Peroxisome, EC 2.4.1.198
   Pi [cytosol] <-> Pi [peroxisome]
   Rhea 32826, 32823; MetaNetX MNXR102871

2634. Transport of Pristanal, Peroxisomal
   2(S)-pristanal [peroxisome] <-> 2(S)-pristanal [cytosol]
   MetaNetX MNXR103182

2635. Transport of Pristanic Acid, Peroxisomal, EC 1.13.11.27
   pristanic acid [peroxisome] -> pristanic acid [cytosol]
   MetaNetX MNXR103185 Closed in the default model.

2636. Transport (ATP-Dependent) into Extracellular Space
   ATP [cytosol] + H2O [cytosol] + pristanic acid [cytosol] -> ADP [cytosol] + H+ [cytosol] + Pi [cytosol] + pristanic acid [extracellular]
   Evidence: PMID 9831619, 5555776, 23104810

2637. Fatty Acid Retinol Efflux
   retinyl-ester [cytosol] -> retinyl-ester [extracellular]
   Evidence: PMID 1503811
   MetaNetX MNXR103996

2638. Fatty Acid Retinol Efflux (9-Cis)
   Fatty Acid 9-Cis-Retinol [cytosol] -> Fatty Acid 9-Cis-Retinol [extracellular]
   Evidence: PMID 1503811
   MetaNetX MNXR103997 Closed in the default model.

2639. Ser/Thr Transport (from Golgi to Lysosome)
   Protein-Linked Serine Or Threonine Residue (O-Glycosylation Site) [Golgi apparatus] <-> Protein-Linked Serine Or Threonine Residue (O-Glycosylation Site) [lysosome]
   Evidence: PMID 10811962, 11161786
   MetaNetX MNXR104656

2640. Bile Acid Intracellular Transport, EC 3.2.1.26
   taurocholate [peroxisome] -> taurocholate [cytosol]
   MetaNetX MNXR104745 Closed in the default model.

2641. Bile Acid Intracellular Transport
   taurochenodeoxycholate [peroxisome] -> taurochenodeoxycholate [cytosol]
   MetaNetX MNXR104750 Closed in the default model.

2642. Thiamine Diphosphate Transport in via Anion Antiport, Mitochondria
   2 H2O [mitochondria] + thiamin-PP [cytosol] -> 2 H2O [cytosol] + thiamin-PP [mitochondria]
   Evidence: PMID 12014993
   MetaNetX MNXR104824

2643. Thiamine Triphosphate Transport in via Anion Antiport
   3 H2O [extracellular] + thiamin-PPP [cytosol] -> 3 H2O [cytosol] + thiamin-PPP [extracellular]
   Genes: SLC19A1
   Evidence: PMID 10542220, 14770311
   MetaNetX MNXR104826